Pathway: Alanine, aspartate and glutamate metabolism - Acidovorax carolinensis NA3
KEGG pathway acin00250
Organism: Acidovorax carolinensis NA3 (Prokaryotes > Bacteria > Betaproteobacteria > Acidovorax)
Derived from the reference map by orthology, which does not show that the pathway is active here.
Class: Metabolism > Amino acid metabolism

[Reactions]
* Succinate semialdehyde => Succinate. Succinate semialdehyde + NAD+ + H2O <=> Succinate + NADH + H+ (R00713, EC 1.2.1.16). Catalysed by succinate-semialdehyde dehydrogenase / glutarate-semialdehyde dehydrogenase: gabD (CBP34_10290).
* Succinate semialdehyde => Succinate. Succinate semialdehyde + NADP+ + H2O <=> Succinate + NADPH + H+ (R00714, EC 1.2.1.16, 1.2.1.79). Catalysed by succinate-semialdehyde dehydrogenase / glutarate-semialdehyde dehydrogenase: gabD.
* L-Glutamate <=> Ammonia + 2-Oxoglutarate. L-Glutamate + NAD+ + H2O <=> 2-Oxoglutarate + Ammonia + NADH + H+ (R00243, EC 1.4.1.3). Catalysed by glutamate dehydrogenase (NAD(P)+): CBP34_00740.
* L-Glutamate <=> Ammonia + 2-Oxoglutarate. L-Glutamate + NADP+ + H2O <=> 2-Oxoglutarate + Ammonia + NADPH + H+ (R00248, EC 1.4.1.13, 1.4.1.3, 1.4.1.4). Catalysed by glutamate dehydrogenase (NAD(P)+): CBP34_00740; glutamate dehydrogenase (NADP+): CBP34_13765; glutamate synthase (NADPH) large chain: CBP34_16135; glutamate synthase (NADPH) small chain: gltD (CBP34_16130).
* L-Glutamine + 2-Oxoglutarate => L-Glutamate. 2 L-Glutamate + NADP+ <=> L-Glutamine + 2-Oxoglutarate + NADPH + H+ (R00114, EC 1.4.1.13). Catalysed by glutamate synthase (NADPH) large chain: CBP34_16135; glutamate synthase (NADPH) small chain: gltD.
* L-Glutamate => L-Glutamine. ATP + L-Glutamate + Ammonia <=> ADP + Orthophosphate + L-Glutamine (R00253, EC 6.3.1.2). Catalysed by glutamine synthetase: CBP34_13220.
* L-Glutamine => Ammonia + L-Glutamate. L-Glutamine + H2O <=> L-Glutamate + Ammonia (R00256, EC 6.3.5.5). Catalysed by carbamoyl-phosphate synthase large subunit: carB (CBP34_12825); carbamoyl-phosphate synthase small subunit: CBP34_12830.
* L-Glutamine => Carbamoyl phosphate. 2 ATP + L-Glutamine + HCO3- + H2O <=> 2 ADP + Orthophosphate + L-Glutamate + Carbamoyl phosphate (R00575, EC 6.3.5.5). Catalysed by carbamoyl-phosphate synthase large subunit: carB; carbamoyl-phosphate synthase small subunit: CBP34_12830.
* L-Glutamine => D-Glucosamine 6-phosphate. L-Glutamine + D-Fructose 6-phosphate <=> L-Glutamate + D-Glucosamine 6-phosphate (R00768, EC 2.6.1.16). Catalysed by glutamine---fructose-6-phosphate transaminase (isomerizing): CBP34_16300.
* L-Glutamine => 5-Phosphoribosylamine. 5-Phosphoribosylamine + Diphosphate + L-Glutamate <=> L-Glutamine + 5-Phospho-alpha-D-ribose 1-diphosphate + H2O (R01072, EC 2.4.2.14). Catalysed by amidophosphoribosyltransferase: CBP34_11895.
* (S)-1-Pyrroline-5-carboxylate <=> L-Glutamate. (S)-1-Pyrroline-5-carboxylate + NAD+ + 2 H2O <=> L-Glutamate + NADH + H+ (R00707, EC 1.2.1.88). Catalysed by RHH-type transcriptional regulator, proline utilization regulon repressor / proline dehydrogenase / delta 1-pyrroline-5-carboxylate dehydrogenase: putA (CBP34_11040).
* (S)-1-Pyrroline-5-carboxylate <=> L-Glutamate. (S)-1-Pyrroline-5-carboxylate + NADP+ + 2 H2O <=> L-Glutamate + NADPH + H+ (R00708, EC 1.2.1.88). Catalysed by RHH-type transcriptional regulator, proline utilization regulon repressor / proline dehydrogenase / delta 1-pyrroline-5-carboxylate dehydrogenase: putA.
* L-Alanine <=> Pyruvate. L-Alanine + 2-Oxoglutarate <=> Pyruvate + L-Glutamate (R00258, EC 2.6.1.2). Catalysed by alanine-synthesizing transaminase: CBP34_14120.
* L-Asparagine => L-Aspartate. L-Asparagine + H2O <=> L-Aspartate + Ammonia (R00485, EC 3.5.1.1). Catalysed by L-asparaginase: CBP34_08985.
* L-Aspartate <=> L-Asparagine. ATP + L-Aspartate + L-Glutamine + H2O <=> AMP + Diphosphate + L-Asparagine + L-Glutamate (R00578, EC 6.3.5.4). Catalysed by asparagine synthase (glutamine-hydrolysing): CBP34_17860.
* L-Aspartate => N6-(1,2-Dicarboxyethyl)-AMP. GTP + IMP + L-Aspartate <=> GDP + Orthophosphate + N6-(1,2-Dicarboxyethyl)-AMP (R01135, EC 6.3.4.4). Catalysed by adenylosuccinate synthase: CBP34_13285.
* N6-(1,2-Dicarboxyethyl)-AMP => Fumarate. N6-(1,2-Dicarboxyethyl)-AMP <=> Fumarate + AMP (R01083, EC 4.3.2.2). Catalysed by adenylosuccinate lyase: CBP34_18665.
* L-Aspartate => N-Carbamoyl-L-aspartate. Carbamoyl phosphate + L-Aspartate <=> Orthophosphate + N-Carbamoyl-L-aspartate (R01397, EC 2.1.3.2). Catalysed by aspartate carbamoyltransferase catalytic subunit: CBP34_03720.
* L-Aspartate => N-(L-Arginino)succinate. ATP + L-Citrulline + L-Aspartate <=> AMP + Diphosphate + N-(L-Arginino)succinate (R01954, EC 6.3.4.5). Catalysed by argininosuccinate synthase: CBP34_11930.
